# Nitrotoluene degradation - Azoarcus sp. DN11
KEGG pathway azd00633
Organism: Azoarcus sp. DN11 (Prokaryotes > Bacteria > Betaproteobacteria > Azoarcus)
Genes are placed on KEGG's reference pathway by orthology. The organism may not use every step.
Class: Metabolism > Xenobiotics biodegradation and metabolism

[Reactions]
* Trinitrotoluene => 4-Hydroxylamino-2,6-dinitrotoluene. Trinitrotoluene + 2 NADPH + 2 H+ <=> 4-Hydroxylamino-2,6-dinitrotoluene + 2 NADP+ + H2O (R08014, EC 1.-.-.-). Catalysed by N-ethylmaleimide reductase: CDA09_09785, CDA09_08805, CDA09_21525.
* 2,4-Diamino-6-nitrotoluene <=> 2,4-Diamino-6-hydroxylaminotoluene (R08034, EC 1.12.99.6). Catalysed by anaerobic carbon-monoxide dehydrogenase iron sulfur subunit: CDA09_08010; uptake hydrogenase large subunit: CDA09_22910.
* Trinitrotoluene => 4-Hydroxylamino-2,6-dinitrotoluene. Trinitrotoluene + 2 NADH + 2 H+ <=> 4-Hydroxylamino-2,6-dinitrotoluene + 2 NAD+ + H2O (R08017, EC 1.-.-.-). Catalysed by N-ethylmaleimide reductase: CDA09_09785, CDA09_08805, CDA09_21525.
* Trinitrotoluene => 2-Hydroxylamino-4,6-dinitrotoluene. Trinitrotoluene + 2 NADH + 2 H+ <=> 2-Hydroxylamino-4,6-dinitrotoluene + 2 NAD+ + H2O (R08042, EC 1.-.-.-). Catalysed by N-ethylmaleimide reductase: CDA09_09785, CDA09_08805, CDA09_21525.
